Galactose metabolism in an organism or community that the file does not name
Subsystem of SRR9205933.asm1 (Gibbons-Lab/2021_microbiome_course_data), a genome-scale metabolic model of an organism or community that the file does not name. It holds 6 reactions and 4 genes.
The model file names no subsystems; reactions are grouped by the subsystem or pathway that their identifiers have in BiGG, VMH, KEGG or MetaCyc, so a group may be only a fragment of its pathway.

1. Galactose-6-phosphate isomerase
   D-Galactose 6-phosphate <-> D-Tagatose 6-phosphate  (cytosol)
   MetaNetX MNXR99928

2. CT6PT
   CTP + D-Tagatose 6-phosphate -> CDP + H+ + D-Tagatose 1,6-biphosphate  (cytosol)
   Genes: k141_69_69

3. UT6PT
   D-Tagatose 6-phosphate + UTP -> H+ + D-Tagatose 1,6-biphosphate + UDP  (cytosol)
   Genes: k141_69_69

4. Aldose 1-epimerase (galactose), EC 5.1.3.3
   Beta D-Galactose -> D-Galactose  (cytosol)
   Genes: k141_12_48 or k141_9_107
   Rhea 28675, 28676; MetaNetX MNXR99987

5. Galactose 1 phosphate uridylyltransferase, EC 2.7.7.10, 2.7.7.64
   Alpha-D-Galactose 1-phosphate + H+ + UTP <-> Diphosphate + UDPgalactose  (cytosol)
   Rhea 14209, 14210; KEGG R00502; MetaNetX MNXR100014

6. Raffinose galactohydrolase, EC 3.2.1.22
   H2O + Raffinose -> D-Galactose + Sucrose  (cytosol)
   Genes: k141_48_46
   KEGG R01103, R06070; MetaNetX MNXR103419